# Cardiolipin Biosynthesis CL(14:0/23:0/24:0/i-24:0) (SMP0299563)

Organism: Mus musculus
Category: Metabolite Pathway / Metabolic

## Summary
Cardiolipin (CL) is an important component of the inner mitochondrial membrane where it constitutes about 20% of the total lipid composition. It is essential for the optimal function of numerous enzymes that are involved in mitochondrial energy metabolism (Wikipedia). Cardiolipin biosynthesis occurs mainly in the mitochondria, but there also exists an alternative synthesis route for CDP-diacylglycerol that takes place in the endoplasmic reticulum. This second route may supplement this pathway. All membrane-localized enzymes are coloured dark green in the image. First, dihydroxyacetone phosphate (or glycerone phosphate) from glycolysis is used by the cytosolic enzyme glycerol-3-phosphate dehydrogenase [NAD(+)] to synthesize sn-glycerol 3-phosphate. Second, the mitochondrial outer membrane enzyme glycerol-3-phosphate acyltransferase esterifies an acyl-group to the sn-1 position of sn-glycerol 3-phosphate to form 1-acyl-sn-glycerol 3-phosphate (lysophosphatidic acid or LPA). Third, the enzyme 1-acyl-sn-glycerol-3-phosphate acyltransferase converts LPA into phosphatidic acid (PA or 1,2-diacyl-sn-glycerol 3-phosphate) by esterifying an acyl-group to the sn-2 position of the glycerol backbone. PA is then transferred to the inner mitochondrial membrane to continue cardiolipin synthesis. Fourth, magnesium-dependent phosphatidate cytidylyltransferase catalyzes the conversion of PA into CDP-diacylglycerol. Fifth, CDP-diacylglycerol--glycerol-3-phosphate 3-phosphatidyltransferase synthesizes phosphatidylglycerophosphate (PGP). Sixth, phosphatidylglycerophosphatase and protein-tyrosine phosphatase dephosphorylates PGP to form phosphatidylglycerol (PG). Last, cardiolipin synthase catalyzes the synthesis of cardiolipin by transferring a phosphatidyl group from a second CDP-diacylglycerol to PG. It requires a divalent metal cation cofactor.

## References
PMID 3027100, PMID 3755721, PMID 3015943, PMID 1721057, PMID 16682971, PMID 16141072